# Cardiolipin Biosynthesis CL(15:0/18:0/19:0/24:0) (SMP0221794, PW223487)

Organism: Homo sapiens
Category: Metabolite Pathway / Metabolic

## Description
Cardiolipin (CL) is an important component of the inner mitochondrial membrane where it constitutes about 20% of the total lipid composition. It is essential for the optimal function of numerous enzymes that are involved in mitochondrial energy metabolism (Wikipedia). Cardiolipin biosynthesis occurs mainly in the mitochondria, but there also exists an alternative synthesis route for CDP-diacylglycerol that takes place in the endoplasmic reticulum. This second route may supplement this pathway. All membrane-localized enzymes are coloured dark green in the image. First, dihydroxyacetone phosphate (or glycerone phosphate) from glycolysis is used by the cytosolic enzyme glycerol-3-phosphate dehydrogenase [NAD(+)] to synthesize sn-glycerol 3-phosphate. Second, the mitochondrial outer membrane enzyme glycerol-3-phosphate acyltransferase esterifies an acyl-group to the sn-1 position of sn-glycerol 3-phosphate to form 1-acyl-sn-glycerol 3-phosphate (lysophosphatidic acid or LPA). Third, the enzyme 1-acyl-sn-glycerol-3-phosphate acyltransferase converts LPA into phosphatidic acid (PA or 1,2-diacyl-sn-glycerol 3-phosphate) by esterifying an acyl-group to the sn-2 position of the glycerol backbone. PA is then transferred to the inner mitochondrial membrane to continue cardiolipin synthesis. Fourth, magnesium-dependent phosphatidate cytidylyltransferase catalyzes the conversion of PA into CDP-diacylglycerol. Fifth, CDP-diacylglycerol--glycerol-3-phosphate 3-phosphatidyltransferase synthesizes phosphatidylglycerophosphate (PGP). Sixth, phosphatidylglycerophosphatase and protein-tyrosine phosphatase dephosphorylates PGP to form phosphatidylglycerol (PG). Last, cardiolipin synthase catalyzes the synthesis of cardiolipin by transferring a phosphatidyl group from a second CDP-diacylglycerol to PG. It requires a divalent metal cation cofactor.

## Reactions among these elements
1. Dihydroxyacetone phosphate + NADH => Glycerol 3-phosphate + NAD; catalyst: Glycerol-3-phosphate dehydrogenase [NAD(+)], cytoplasmic (GPD1)
2. CDP-DG(15:0/15:0) + Glycerol 3-phosphate => PGP(15:0/15:0) + Cytidine monophosphate; catalyst: CDP-diacylglycerol--glycerol-3-phosphate 3-phosphatidyltransferase, mitochondrial

## Proteins
Glycerol-3-phosphate dehydrogenase [NAD(+)], cytoplasmic (GPD1, P21695); 1-Acyl-sn-glycerol-3-phosphate acyltransferase epsilon (AGPAT5, Q9NUQ2); Phosphatidate cytidylyltransferase 2 (CDS2, O95674); CDP-diacylglycerol--glycerol-3-phosphate 3-phosphatidyltransferase, mitochondrial (PGS1, Q32NB8); Phosphatidylglycerophosphatase and protein-tyrosine phosphatase 1 (PTPMT1, Q8WUK0); Cardiolipin synthase (CRLS1, Q9UJA2); Glycerol-3-phosphate acyltransferase

## Genes in the diagram
GPAM

## Metabolites
CDP-DG(15:0/15:0); Coenzyme A; Cytidine monophosphate; Cytidine triphosphate; Dihydroxyacetone phosphate; Glycerol 3-phosphate; Hydrogen Ion; LysoPA(15:0/0:0); NAD; NADH; Oleoyl-CoA; PA(15:0/15:0); PG(16:0/16:0); PGP(15:0/15:0); Phosphate; Pyrophosphate; Tetradecanoyl-CoA ; Water

## References
PMID 16678169, PMID 21173190, PMID 22409430, PMID 16460752, PMID 24549054, PMID 7772607, PMID 14702039, PMID 17974005